One subsystem of Model Exported from COBRA Toolbox (emilpaulitz/PCM), a genome-scale metabolic model of an organism or community that the file does not name: 10 reactions and 5 genes.

- H2O, water + O2, oxygen + Sulfite + 0.447453 prot_standard -> Hydrogen peroxide + Sulfate in the chloroplast. sulfite:oxygen oxidoreductase (EC 1.8.3.1), no gene assigned. Rhea 24600, 24601; KEGG R00533; MetaNetX MNXR104649. Imported from aragem model, gpr from Uniprot
- O-Acetyl-L-serine + Hydrosulfide + 0.0413889 prot_G00581 -> Acetate + Cysteine in the chloroplast. O3-acetyl-L-serine:hydrogen-sulfide 2-amino-2-carboxyethyltransferase; (EC 2.5.1.47), encoded by ATZin9_2G43820. Rhea 14829, 14830; KEGG R00897; MetaNetX MNXR97007.
- H2O, water + 3'-Phosphoadenylyl sulfate + 0.447453 prot_standard -> Orthophosphate + 4 H+, proton + Adenosine 5-phosphosulfate in the chloroplast. 3'-phospho-5'-adenylyl sulfate 3'-phosphohydrolase (EC 3.1.3.7), no gene assigned. Rhea 77639, 77640; KEGG R00508; MetaNetX MNXR190738. Imported from aragem model, gpr from Uniprot
- Adenosine 5-triphosphate + 3 H+, proton + Adenosine 5-phosphosulfate + 0.165483 prot_Q43295 -> Adenosine 5-diphosphate + 3'-Phosphoadenylyl sulfate in the chloroplast. ATP:adenylylsulfate 3'-phosphotransferase (EC 2.7.1.25), encoded by At2g14750. Rhea 24152, 24153; KEGG R00509; MetaNetX MNXR190488. Imported from aragem model, gpr from Uniprot
- Adenosine 5-triphosphate + 3 H+, proton + Adenosine 5-phosphosulfate + 0.17765 prot_O49196 -> Adenosine 5-diphosphate + 3'-Phosphoadenylyl sulfate in the chloroplast. ATP:adenylylsulfate 3'-phosphotransferase (EC 2.7.1.25), encoded by At4g39940. Rhea 24152, 24153; KEGG R00509; MetaNetX MNXR190488. Imported from aragem model, gpr from Uniprot
- Adenosine 5-triphosphate + 3 H+, proton + Adenosine 5-phosphosulfate + 0.18925 prot_Q84JF0 -> Adenosine 5-diphosphate + 3'-Phosphoadenylyl sulfate in the chloroplast. ATP:adenylylsulfate 3'-phosphotransferase (EC 2.7.1.25), encoded by At5g67520. Rhea 24152, 24153; KEGG R00509; MetaNetX MNXR190488. Imported from aragem model, gpr from Uniprot
- H+, proton + O-Succinyl-L-homoserine + Hydrosulfide + 0.447453 prot_standard -> Succinate + Homocysteine in the chloroplast. O4-succinyl-L-homoserine:hydrogen sulfide S-(3-amino-3-carboxypropyl)transferase; (EC 2.5.1.48), no gene assigned. Rhea 27826, 27827; KEGG R01288; MetaNetX MNXR104382. Imported from aragem model, gpr from Uniprot
- H+, proton + Succinyl-CoA + Homoserine + 0.447453 prot_standard -> O-Succinyl-L-homoserine + CoA in the chloroplast. succinyl-CoA:L-homoserine O-succinyltransferase (EC 2.3.1.46), no gene assigned. Rhea 22008, 22009; KEGG R01777; MetaNetX MNXR188241.
- O-Succinyl-L-homoserine + CoA + 0.447453 prot_standard -> H+, proton + Succinyl-CoA + Homoserine in the chloroplast. succinyl-CoA:L-homoserine O-succinyltransferase (reversible) (EC 2.3.1.46), no gene assigned. Rhea 22008, 22009; KEGG R01777; MetaNetX MNXR188241.
- H2O, water + Adenosine 5-phosphosulfate + 0.0915814 prot_Q8GUN2 -> Adenosine 5-monophosphate + 2 H+, proton + Sulfate in the chloroplast. adenylylsulfate sulfohydrolase (EC 3.6.2.1), encoded by At3g56490. Rhea 17041, 17042; KEGG R00531; MetaNetX MNXR106564. Imported from aragem model, gpr from Uniprot

Subsystem: Sulfur metabolism